Cysteine and methionine metabolism in Chlamydia trachomatis serovar E (strain E/150)
Subsystem of Path2Models BMID000000142286, a genome-scale metabolic model of Chlamydia trachomatis serovar E (strain E/150). It holds 5 reactions and 6 genes.
The model assigns no subsystems; reactions are grouped by the KEGG pathway of their KEGG reaction, so a group may be only a fragment of its pathway. Arrows are two-way because the pipeline did not curate directions.

- ATP + L-aspartate(1-) <=> 4-phosphonato-L-aspartic acid(2-) + ADP in the intracellular. ATP:L-aspartate 4-phosphotransferase (EC 2.7.2.4), encoded by E150_01910 or MetaCyc_GJU4_383_MONOMER or MetaCyc_GJU4_713_MONOMER.
- H(+) + 4-phosphonato-L-aspartic acid(2-) + NADPH <=> L-aspartate 4-semialdehyde + NADP(+) + phosphate in the intracellular. L-Aspartate-4-semialdehyde:NADP+ oxidoreductase (phosphorylating) (EC 1.2.1.11), encoded by E150_01915 or MetaCyc_GJU4_384_MONOMER.
- H(+) + L-aspartate 4-semialdehyde + NADPH <=> L-homoserine zwitterion + NADP(+) in the intracellular. L-homoserine:NADP+ oxidoreductase (EC 1.1.1.3), encoded by MetaCyc_GJU4_383_MONOMER.
- L-methionine zwitterion + (6S)-5,6,7,8-tetrahydrofolate <=> homocysteine zwitterion + 5-methyltetrahydrofolate(2-) in the intracellular. 5-Methyltetrahydrofolate:L-homocysteine S-methyltransferase (EC 2.1.1.13, 2.1.1.14), no gene assigned.
- 2-oxoglutarate + L-cysteate(1-) <=> 3-sulfonatopyruvate(2-) + L-glutamate in the intracellular. L-cysteate:2-oxoglutarate aminotransferase (EC 2.6.1.1), encoded by MetaCyc_GJU4_672_MONOMER.